KBase model GCF_000724605.1: Transport, Inner Membrane
Organism: Actinotignum schaalii
19 reactions and 29 genes.
The model file names no subsystems; reactions are grouped by the subsystem or pathway that their identifiers have in BiGG, VMH, KEGG or MetaCyc, so a group may be only a fragment of its pathway.

- H2O [cytosol] + ATP [cytosol] + Cbl [extracellular space] → ADP [cytosol] + Phosphate [cytosol] + H+ [cytosol] + Cbl [cytosol]. Cob(1)alamin transport via ABC system (EC 3.6.3.33), encoded by FB03_RS02135 and FB03_RS07340 and FB03_RS02145.
- H2O [cytosol] + ATP [cytosol] + Glycerol-3-phosphate [extracellular space] → ADP [cytosol] + Phosphate [cytosol] + H+ [cytosol] + Glycerol-3-phosphate [cytosol]. ATP phosphohydrolase (glycerol-3-phosphate-importing) (EC 3.6.3.20, 7.6.2.j), encoded by FB03_RS06780.
- L-Glutamate [extracellular space] + Na+ [extracellular space] ⇌ L-Glutamate [cytosol] + Na+ [cytosol]. Na+/glutamate symport, encoded by FB03_RS05700.
- H+ [extracellular space] + L-Arabinose [extracellular space] ⇌ H+ [cytosol] + L-Arabinose [cytosol]. L-arabinose transport via proton symport, encoded by FB03_RS00015.
- H+ [extracellular space] + GLCN [extracellular space] ⇌ H+ [cytosol] + GLCN [cytosol]. D-gluconate transport via proton symport, reversible, encoded by FB03_RS06830.
- L-Arginine [extracellular space] + Ornithine [cytosol] ⇌ L-Arginine [cytosol] + Ornithine [extracellular space]. arginine/ornithine antiporter, encoded by FB03_RS04590.
- H2O [cytosol] + ATP [cytosol] + L-Methionine [extracellular space] → ADP [cytosol] + Phosphate [cytosol] + L-Methionine [cytosol] + H+ [cytosol]. nonpolar-amino-acid-transporting ATPase (EC 3.6.3.22), encoded by FB03_RS00330 and FB03_RS00335.
- H+ [extracellular space] + Xylose [extracellular space] ⇌ H+ [cytosol] + Xylose [cytosol]. D-xylose transport in via proton symport, encoded by FB03_RS00015.
- H2O [cytosol] + ATP [cytosol] + D-Methionine [extracellular space] → ADP [cytosol] + Phosphate [cytosol] + H+ [cytosol] + D-Methionine [cytosol]. D-methionine transport via ABC system (EC 7.4.2.j), encoded by FB03_RS00330 and FB03_RS00335.
- Phosphoenolpyruvate [cytosol] + Ursin [extracellular space] ⇌ Pyruvate [cytosol] + Arbutin-6P [cytosol]. arbutin transport via PEP:Pyr PTS, encoded by FB03_RS06240.
- H2O [cytosol] + ATP [cytosol] + L-Arabinose [extracellular space] → ADP [cytosol] + Phosphate [cytosol] + H+ [cytosol] + L-Arabinose [cytosol]. L-arabinose transport via ABC system, encoded by (FB03_RS05755 and FB03_RS05760) or FB03_RS05930 or chvE [FB03_RS05510] or mmsA [FB03_RS05505] or mmsB [FB03_RS05500].
- H2O [cytosol] + ATP [cytosol] + Amylotriose [extracellular space] → ADP [cytosol] + Phosphate [cytosol] + H+ [cytosol] + Amylotriose [cytosol]. ATP phosphohydrolase (disaccharide-importing) (EC 3.6.3.18), encoded by FB03_RS08365 and FB03_RS08370 and FB03_RS08375.
- H+ [extracellular space] + Galactose [extracellular space] ⇌ H+ [cytosol] + Galactose [cytosol]. D-galactose transport in via proton symport, encoded by FB03_RS00015 or fucP [FB03_RS02180].
- H2O [cytosol] + ATP [cytosol] + Maltose [extracellular space] → ADP [cytosol] + Phosphate [cytosol] + H+ [cytosol] + Maltose [cytosol]. Maltose-ABC transport (EC 3.6.3.18, 3.6.3.19, 3.A.1.1.-), encoded by (FB03_RS05755 and FB03_RS05760) or FB03_RS05930 or (FB03_RS08365 and FB03_RS08370 and FB03_RS08375).
- Formate [extracellular space] + H+ [extracellular space] ⇌ Formate [cytosol] + H+ [cytosol]. formate transport in via proton symport, encoded by FB03_RS00630.
- H2O [cytosol] + ATP [cytosol] + D-Ribose [extracellular space] → ADP [cytosol] + Phosphate [cytosol] + H+ [cytosol] + D-Ribose [cytosol]. monosaccharide-transporting ATPase (EC 3.6.3.17), encoded by FB03_RS00050 and FB03_RS01125 and FB03_RS00055 and FB03_RS01120 and FB03_RS00060.
- H2O [cytosol] + ATP [cytosol] + Maltohexaose [extracellular space] → ADP [cytosol] + Phosphate [cytosol] + H+ [cytosol] + Maltohexaose [cytosol]. maltohexaose transport via ABC system, encoded by FB03_RS08370 or FB03_RS08375 or FB03_RS08365.
- H2O [cytosol] + ATP [cytosol] + Thiamin [extracellular space] → ADP [cytosol] + Phosphate [cytosol] + H+ [cytosol] + Thiamin [cytosol]. thiamine transport via ABC system (EC 7.6.2.p), encoded by FB03_RS07525 and FB03_RS07520.
- H2O [cytosol] + ATP [cytosol] + D-Glucose [extracellular space] → ADP [cytosol] + Phosphate [cytosol] + D-Glucose [cytosol] + H+ [cytosol]. D-Glucose-ABC transport (EC 7.5.2.-), encoded by (FB03_RS05755 and FB03_RS05760) or FB03_RS05930.

Genes: FB03_RS02135, FB03_RS07340, FB03_RS02145, FB03_RS06780, FB03_RS05700, FB03_RS00015, FB03_RS06830, FB03_RS04590, FB03_RS00330, FB03_RS00335, FB03_RS06240, FB03_RS05755, FB03_RS05760, FB03_RS05930, chvE, mmsA, mmsB, FB03_RS08365, FB03_RS08370, FB03_RS08375, fucP, FB03_RS00630, FB03_RS00050, FB03_RS01125, FB03_RS00055, FB03_RS01120, FB03_RS00060, FB03_RS07525, FB03_RS07520